C_symbiosum (DriesClose/Validation-PaRMMoSaHN): odd iso-branched-chain fatty acid biosynthesis
Organism: an organism or community that the file does not name
66 reactions and 15 genes.

1. L-Leucine:2-oxoglutarate aminotransferase, EC 2.6.1.42
   2-Oxoglutarate + L-Leucine <-> L-Glutamate + 4MOP  (cytosol)
   Genes: NOEMGP_12645
   KEGG R01090; MetaNetX MNXR96229

2. L-Valine:2-oxoglutarate aminotransferase, EC 2.6.1.42
   2-Oxoglutarate + L-Valine <-> L-Glutamate + 3-Methyl-2-oxobutanoate  (cytosol)
   Genes: NOEMGP_12645
   KEGG R01214; MetaNetX MNXR96230

3. L-Isoleucine:2-oxoglutarate aminotransferase, EC 2.6.1.42
   2-Oxoglutarate + L-Isoleucine <-> L-Glutamate + 3MOP  (cytosol)
   Genes: NOEMGP_12645
   KEGG R02199; MetaNetX MNXR96228

4. (S)-3-methyl-2-oxopentanoate:NAD+ 2-oxidoreductase (CoA-methylbutanoylating), EC 1.2.1.25
   NAD + CoA + 3MOP -> CO2 + NADH + 2-Methylbutyryl-CoA  (cytosol)
   Genes: NOEMGP_03850 or NOEMGP_05915
   MetaNetX MNXR102174

5. 3-methyl-2-oxobutanoate:NAD+ oxidoreductase (CoA-mehtylpropanoylating), EC 1.2.1.25
   NAD + CoA + 3-Methyl-2-oxobutanoate -> CO2 + NADH + Isobutyryl-CoA  (cytosol)
   Genes: NOEMGP_03850 or NOEMGP_05915
   KEGG R01210; MetaNetX MNXR102173

6. 4-methyl-2-oxopentanoate:NAD+ oxidoreductase (CoA-mehtylpropanoylating), EC 1.2.1.25
   NAD + CoA + 4MOP -> CO2 + NADH + Isovaleryl-CoA  (cytosol)
   Genes: NOEMGP_03850 or NOEMGP_05915
   KEGG R01651; MetaNetX MNXR102172

7. Dodecanoyl-[acyl-carrier protein]:malonyl-CoA C-acyltransferase(decarboxylating, oxoacyl- and enoyl-reducing), EC 1.3.1.9
   H+ + NADH + (2E)-Dodecenoyl-[acp] -> NAD + Dodecanoyl-ACP  (cytosol)
   Genes: NOEMGP_04060 or NOEMGP_09950 or NOEMGP_10575 or NOEMGP_11080 or NOEMGP_14425 or NOEMGP_14435
   KEGG R04724; MetaNetX MNXR109080

8. dodecanoyl-[acyl-carrier-protein]:malonyl-[acyl-carrier-protein] C-acyltransferase (decarboxylating), EC 2.3.1.179, 2.3.1.41
   H+ + Dodecanoyl-ACP + Malonyl-acyl-carrierprotein- -> CO2 + 3-oxotetradecanoyl-acp + ACP  (cytosol)
   Genes: NOEMGP_04060 or NOEMGP_04080 or NOEMGP_09950 or NOEMGP_10575 or NOEMGP_11080 or NOEMGP_14415 or NOEMGP_14435 or NOEMGP_14440
   KEGG R04726; MetaNetX MNXR109082

9. (3R)-3-Hydroxytetradecanoyl-[acyl-carrier-protein]:NADP+ oxidoreductase, EC 2.3.1.85, 2.3.1.86
   NADP + HMA <-> H+ + NADPH + 3-oxotetradecanoyl-acp  (cytosol)
   Genes: NOEMGP_04060 or NOEMGP_09950 or NOEMGP_10575 or NOEMGP_11080 or NOEMGP_14435
   KEGG R04566; MetaNetX MNXR94944

10. Dodecanoyl-[acyl-carrier-protein] hydrolase, EC 3.1.2.21
   H2O + Dodecanoyl-ACP -> H+ + ACP + ddca  (cytosol)
   Genes: NOEMGP_01235 or NOEMGP_14025
   KEGG R04014; MetaNetX MNXR108591

11. (3R)-3-Hydroxybutanoyl-[acyl-carrier-protein] hydro-lyase, EC 4.2.1.59, 4.2.1.58, 4.2.1.60, 4.2.1.61
   (R)-3-Hydroxybutanoyl-[acyl-carrier protein] -> H2O + But-2-enoyl-[acyl-carrier protein]  (cytosol)
   Genes: NOEMGP_14450
   KEGG R04428; MetaNetX MNXR94886

12. Butyryl-[acyl-carrier protein]:malonyl-CoA C-acyltransferase(decarboxylating, oxoacyl- and enoyl-reducing), EC 1.3.1.9
   H+ + NADH + But-2-enoyl-[acyl-carrier protein] -> NAD + Butyryl-ACP  (cytosol)
   Genes: NOEMGP_04060 or NOEMGP_09950 or NOEMGP_10575 or NOEMGP_11080 or NOEMGP_14425 or NOEMGP_14435
   KEGG R04429; MetaNetX MNXR108883

13. butyryl-[acyl-carrier protein]:malonyl-[acyl-carrier-protein] C-acyltransferase (decarboxylating), EC 2.3.1.179, 2.3.1.41
   H+ + Butyryl-ACP + Malonyl-acyl-carrierprotein- -> CO2 + 3-Oxohexanoyl-[acp] + ACP  (cytosol)
   Genes: NOEMGP_04060 or NOEMGP_04080 or NOEMGP_09950 or NOEMGP_10575 or NOEMGP_11080 or NOEMGP_14415 or NOEMGP_14435 or NOEMGP_14440
   KEGG R04952; MetaNetX MNXR109245

14. (3R)-3-Hydroxyhexanoyl-[acyl-carrier-protein]:NADP+ oxidoreductase, EC 2.3.1.85, 2.3.1.86
   NADP + D-3-Hydroxyhexanoyl-[acp] <-> H+ + NADPH + 3-Oxohexanoyl-[acp]  (cytosol)
   Genes: NOEMGP_04060 or NOEMGP_09950 or NOEMGP_10575 or NOEMGP_11080 or NOEMGP_14435
   KEGG R04953; MetaNetX MNXR94952

15. 3-hydroxyacyl-[acyl-carrier-protein] dehydratase (n-C4:0), EC 4.2.1.59, 4.2.1.58, 4.2.1.60, 4.2.1.61
   (R)-3-Hydroxyacyl-[acyl-carrier protein] <-> H2O + But-2-enoyl-[acyl-carrier protein]  (cytosol)
   Genes: NOEMGP_14450

16. (3R)-3-Hydroxybutanoyl-[acyl-carrier-protein] hydro-lyase, EC 2.3.1.85, 2.3.1.86
   D-3-Hydroxyhexanoyl-[acp] <-> H2O + (2E)-Hexenoyl-[acp]  (cytosol)
   Genes: NOEMGP_04060 or NOEMGP_09950 or NOEMGP_10575 or NOEMGP_11080 or NOEMGP_14435 or NOEMGP_14450
   KEGG R04954; MetaNetX MNXR94887

17. Hexanoyl-[acyl-carrier protein]:malonyl-CoA C-acyltransferase(decarboxylating, oxoacyl- and enoyl-reducing), EC 1.3.1.9
   H+ + NADH + (2E)-Hexenoyl-[acp] -> NAD + Hexanoyl-ACP  (cytosol)
   Genes: NOEMGP_04060 or NOEMGP_09950 or NOEMGP_10575 or NOEMGP_11080 or NOEMGP_14425 or NOEMGP_14435
   KEGG R04955; MetaNetX MNXR109246

18. hexanoyl-[acyl-carrier protein]:malonyl-[acyl-carrier-protein] C-acyltransferase (decarboxylating), EC 2.3.1.179, 2.3.1.41
   H+ + Hexanoyl-ACP + Malonyl-acyl-carrierprotein- -> CO2 + 3-oxooctanoyl-acp + ACP  (cytosol)
   Genes: NOEMGP_04060 or NOEMGP_04080 or NOEMGP_09950 or NOEMGP_10575 or NOEMGP_11080 or NOEMGP_14415 or NOEMGP_14435 or NOEMGP_14440
   KEGG R04957; MetaNetX MNXR109248

19. (3R)-3-Hydroxyoctanoyl-[acyl-carrier-protein]:NADP+ oxidoreductase, EC 2.3.1.85, 2.3.1.86
   NADP + (R)-3-Hydroxyoctanoyl-[acyl-carrier protein] <-> H+ + NADPH + 3-oxooctanoyl-acp  (cytosol)
   Genes: NOEMGP_04060 or NOEMGP_09950 or NOEMGP_10575 or NOEMGP_11080 or NOEMGP_14435
   KEGG R04536; MetaNetX MNXR94953

20. Hexanoyl-[acyl-carrier protein]:oxoacyl- and enoyl-reducing and thioester-hydrolysing), EC 2.3.1.86, 2.3.1.85
   H+ + NADPH + (2E)-Hexenoyl-[acp] -> NADP + Hexanoyl-ACP  (cytosol)
   Genes: NOEMGP_04060 or NOEMGP_10575 or NOEMGP_14425 or NOEMGP_14435
   KEGG R04956; MetaNetX MNXR109247

21. (3R)-3-Hydroxypalmitoyl-[acyl-carrier-protein] hydro-lyase, EC 2.3.1.85, 2.3.1.86
   R-3-hydroxypalmitoyl-acyl-carrierprotein- <-> H2O + (2E)-Hexadecenoyl-[acp]  (cytosol)
   Genes: NOEMGP_04060 or NOEMGP_09950 or NOEMGP_10575 or NOEMGP_11080 or NOEMGP_14435 or NOEMGP_14450
   KEGG R04544; MetaNetX MNXR94881

22. Hexadecanoyl-[acyl-carrier protein]:malonyl-CoA C-acyltransferase(decarboxylating, oxoacyl- and enoyl-reducing), EC 1.3.1.9
   H+ + NADH + (2E)-Hexadecenoyl-[acp] -> NAD + hexadecanoyl-acp  (cytosol)
   Genes: NOEMGP_04060 or NOEMGP_09950 or NOEMGP_10575 or NOEMGP_11080 or NOEMGP_14425 or NOEMGP_14435
   KEGG R04969; MetaNetX MNXR109258

23. Hexadecanoyl-[acyl-carrier protein:malonyl-CoA C-acyltransferase(decarboxylating, oxoacyl- and enoyl-reducing and thioester-hydrolysing), EC 2.3.1.86, 2.3.1.85
   H+ + NADPH + (2E)-Hexadecenoyl-[acp] -> NADP + hexadecanoyl-acp  (cytosol)
   Genes: NOEMGP_04060 or NOEMGP_10575 or NOEMGP_14435
   KEGG R04970; MetaNetX MNXR109259

24. trans hexadecenoyl-[acp] reductase, EC 1.3.1.9
   H+ + NADH + (2E)-Hexadecenoyl-[acp] -> NAD + Palmitoyl-ACP  (cytosol)
   Genes: NOEMGP_14425

25. trans hexadecenoyl-[acp] reductase (NADPH, B-specific), EC 1.3.1.10, 1.3.1.104, 1.3.1.39
   H+ + NADPH + (2E)-Hexadecenoyl-[acp] <-> NADP + Palmitoyl-ACP  (cytosol)
   Genes: NOEMGP_14425

26. (3R)-3-Hydroxybutanoyl-[acyl-carrier-protein] hydro-lyase, EC 2.3.1.85, 2.3.1.86
   (R)-3-Hydroxyoctanoyl-[acyl-carrier protein] -> H2O + (2E)-Octenoyl-[acp]  (cytosol)
   Genes: NOEMGP_04060 or NOEMGP_09950 or NOEMGP_10575 or NOEMGP_11080 or NOEMGP_14435 or NOEMGP_14450
   KEGG R04537; MetaNetX MNXR94888

27. Octanoyl-[acyl-carrier protein]:malonyl-CoA C-acyltransferase(decarboxylating, oxoacyl- and enoyl-reducing), EC 1.3.1.9
   H+ + NADH + (2E)-Octenoyl-[acp] -> NAD + Octanoyl-ACP  (cytosol)
   Genes: NOEMGP_04060 or NOEMGP_09950 or NOEMGP_10575 or NOEMGP_11080 or NOEMGP_14425 or NOEMGP_14435
   KEGG R04958; MetaNetX MNXR109249

28. Octanoyl-[acyl-carrier protein]:malonyl-[acyl-carrier-protein] C-acyltransferase (decarboxylating), EC 2.3.1.179, 2.3.1.41
   H+ + Octanoyl-ACP + Malonyl-acyl-carrierprotein- -> CO2 + 3-oxodecanoyl-acp + ACP  (cytosol)
   Genes: NOEMGP_04060 or NOEMGP_04080 or NOEMGP_09950 or NOEMGP_10575 or NOEMGP_11080 or NOEMGP_14415 or NOEMGP_14435 or NOEMGP_14440
   KEGG R04960; MetaNetX MNXR109251

29. (3R)-3-Hydroxydecanoyl-[acyl-carrier-protein]:NADP+ oxidoreductase, EC 2.3.1.85, 2.3.1.86
   H+ + NADPH + 3-oxodecanoyl-acp -> NADP + (R)-3-Hydroxydecanoyl-[acyl-carrier protein]  (cytosol)
   Genes: NOEMGP_04060 or NOEMGP_09950 or NOEMGP_10575 or NOEMGP_11080 or NOEMGP_14435
   KEGG R04534; MetaNetX MNXR94941

30. (3R)-3-Hydroxybutanoyl-[acyl-carrier-protein] hydro-lyase, EC 2.3.1.85, 2.3.1.86
   (R)-3-Hydroxydecanoyl-[acyl-carrier protein] <-> H2O + (2E)-Decenoyl-[acp]  (cytosol)
   Genes: NOEMGP_04060 or NOEMGP_09950 or NOEMGP_10575 or NOEMGP_11080 or NOEMGP_14435 or NOEMGP_14450
   KEGG R04535; MetaNetX MNXR94876

31. Decanoyl-[acyl-carrier protein]:malonyl-CoA C-acyltransferase(decarboxylating, oxoacyl- and enoyl-reducing), EC 1.3.1.9
   H+ + NADH + (2E)-Decenoyl-[acp] -> NAD + Decanoyl-ACP  (cytosol)
   Genes: NOEMGP_04060 or NOEMGP_09950 or NOEMGP_10575 or NOEMGP_11080 or NOEMGP_14425 or NOEMGP_14435
   KEGG R04961; MetaNetX MNXR109252

32. Decanoyl-[acyl-carrier protein]:malonyl-[acyl-carrier-protein] C-acyltransferase (decarboxylating), EC 2.3.1.179, 2.3.1.41
   H+ + Decanoyl-ACP + Malonyl-acyl-carrierprotein- -> CO2 + 3-oxododecanoyl-acp + ACP  (cytosol)
   Genes: NOEMGP_04060 or NOEMGP_04080 or NOEMGP_09950 or NOEMGP_10575 or NOEMGP_11080 or NOEMGP_14415 or NOEMGP_14435 or NOEMGP_14440
   KEGG R04963; MetaNetX MNXR109254

33. (3R)-3-Hydroxydodecanoyl-[acyl-carrier-protein]:NADP+ oxidoreductase, EC 2.3.1.85, 2.3.1.86
   NADP + D-3-Hydroxydodecanoyl-[acp] <-> H+ + NADPH + 3-oxododecanoyl-acp  (cytosol)
   Genes: NOEMGP_04060 or NOEMGP_09950 or NOEMGP_10575 or NOEMGP_11080 or NOEMGP_14435
   KEGG R04964; MetaNetX MNXR94942

34. fatty-acyl-ACP hydrolase, EC 3.1.2.14
   H2O + Decanoyl-ACP -> H+ + ACP + Decanoate  (cytosol)
   KEGG R08158; MetaNetX MNXR111735

35. Decanoyl-[acyl-carrier protein]:malonyl-CoA C-acyltransferase(decarboxylating, oxoacyl- and enoyl-reducing and thioester-hydrolysing), EC 2.3.1.86, 2.3.1.85
   H+ + NADPH + (2E)-Decenoyl-[acp] -> NADP + Decanoyl-ACP  (cytosol)
   Genes: NOEMGP_04060 or NOEMGP_10575 or NOEMGP_14435
   KEGG R04962; MetaNetX MNXR109253

36. fatty-acyl-ACP hydrolase, EC 3.1.2.14
   H2O + Octanoyl-ACP -> H+ + ACP + octanoate  (cytosol)
   KEGG R08157; MetaNetX MNXR111734

37. Octanoyl-[acyl-carrier protein]:malonyl-CoA C-acyltransferase(decarboxylating, oxoacyl- and enoyl-reducing and thioester-hydrolysing), EC 2.3.1.86, 2.3.1.85
   H+ + NADPH + (2E)-Octenoyl-[acp] -> NADP + Octanoyl-ACP  (cytosol)
   Genes: NOEMGP_04060 or NOEMGP_10575 or NOEMGP_14425 or NOEMGP_14435
   KEGG R04959; MetaNetX MNXR109250

38. (3R)-3-Hydroxypalmitoyl-[acyl-carrier-protein] hydro-lyase, EC 2.3.1.85, 2.3.1.86
   HMA <-> H2O + (2E)-Tetradecenoyl-[acp]  (cytosol)
   Genes: NOEMGP_04060 or NOEMGP_09950 or NOEMGP_10575 or NOEMGP_11080 or NOEMGP_14435 or NOEMGP_14450
   KEGG R04568; MetaNetX MNXR94879

39. Tetradecanoyl-[acyl-carrier protein]:malonyl-CoA C-acyltransferase(decarboxylating, oxoacyl- and enoyl-reducing), EC 1.3.1.9
   H+ + NADH + (2E)-Tetradecenoyl-[acp] -> NAD + Myristoyl-ACP  (cytosol)
   Genes: NOEMGP_04060 or NOEMGP_09950 or NOEMGP_10575 or NOEMGP_11080 or NOEMGP_14425 or NOEMGP_14435
   KEGG R04966; MetaNetX MNXR109255

40. Tetradecanoyl-[acyl-carrier protein]:malonyl-[acyl-carrier-protein] C-acyltransferase (decarboxylating), EC 2.3.1.179, 2.3.1.41
   H+ + Myristoyl-ACP + Malonyl-acyl-carrierprotein- -> CO2 + 3-oxohexadecanoyl-acp + ACP  (cytosol)
   Genes: NOEMGP_04060 or NOEMGP_04080 or NOEMGP_09950 or NOEMGP_10575 or NOEMGP_11080 or NOEMGP_14415 or NOEMGP_14435 or NOEMGP_14440
   KEGG R04968; MetaNetX MNXR109257

41. (3R)-3-Hydroxypalmitoyl-[acyl-carrier-protein]:NADP+ oxidoreductase, EC 2.3.1.85, 2.3.1.86
   NADP + R-3-hydroxypalmitoyl-acyl-carrierprotein- <-> H+ + NADPH + 3-oxohexadecanoyl-acp  (cytosol)
   Genes: NOEMGP_04060 or NOEMGP_09950 or NOEMGP_10575 or NOEMGP_11080 or NOEMGP_14435
   KEGG R04543; MetaNetX MNXR94946

42. fatty-acyl-ACP hydrolase, EC 3.1.2.14
   H2O + Myristoyl-ACP -> H+ + ACP + Myristic acid  (cytosol)
   KEGG R08159; MetaNetX MNXR111736

43. Tetradecanoyl-[acyl-carrier protein]:malonyl-CoA C-acyltransferase(decarboxylating, oxoacyl- and enoyl-reducing and thioester-hydrolysing), EC 2.3.1.86, 2.3.1.85
   H+ + NADPH + (2E)-Tetradecenoyl-[acp] -> NADP + Myristoyl-ACP  (cytosol)
   Genes: NOEMGP_04060 or NOEMGP_10575 or NOEMGP_14435
   KEGG R04967; MetaNetX MNXR109256

44. (3R)-3-Hydroxybutanoyl-[acyl-carrier protein]:NADP+ oxidoreductase, EC 2.3.1.85, 2.3.1.86
   NADP + (R)-3-Hydroxybutanoyl-[acyl-carrier protein] <-> H+ + NADPH + Acetoacetyl-ACP  (cytosol)
   Genes: NOEMGP_04060 or NOEMGP_09950 or NOEMGP_10575 or NOEMGP_11080 or NOEMGP_14435
   KEGG R04533; MetaNetX MNXR94951

45. Acyl-[acyl-carrier-protein]:malonyl-[acyl-carrier-protein] C-acyltransferase (decarboxylating), EC 2.3.1.179, 2.3.1.41
   H+ + Malonyl-acyl-carrierprotein- + Acetyl-ACP -> CO2 + Acetoacetyl-ACP + ACP  (cytosol)
   Genes: NOEMGP_04060 or NOEMGP_04080 or NOEMGP_09950 or NOEMGP_10575 or NOEMGP_11080 or NOEMGP_14415 or NOEMGP_14435 or NOEMGP_14440
   KEGG R04355; MetaNetX MNXR100912

46. Dodecanoyl-[acyl-carrier protein]: malonyl-CoA C-acyltransferase(decarboxylating, oxoacyl- and enoyl-reducing and thioester-hydrolysing), EC 2.3.1.86, 2.3.1.85
   H+ + NADPH + (2E)-Dodecenoyl-[acp] -> NADP + Dodecanoyl-ACP  (cytosol)
   Genes: NOEMGP_04060 or NOEMGP_10575 or NOEMGP_14425 or NOEMGP_14435
   KEGG R04725; MetaNetX MNXR109081

47. acyl-[acyl-carrier-protein]:NAD+ oxidoreductase, EC 1.3.1.9
   H+ + NADH + trans-2,3-Dehydroacyl-[acyl-carrier protein] -> NAD + Acyl-[acyl-carrier protein]  (cytosol)
   Genes: NOEMGP_14425
   KEGG R01403; MetaNetX MNXR106970

48. Acyl-[acyl-carrier protein]:NADP+ oxidoreductase (A-specific), EC 1.3.1.10, 1.3.1.104, 1.3.1.39
   H+ + NADPH + trans-2,3-Dehydroacyl-[acyl-carrier protein] -> NADP + Acyl-[acyl-carrier protein]  (cytosol)
   Genes: NOEMGP_14425
   KEGG R01404; MetaNetX MNXR106971

49. (3R)-3-Hydroxypalmitoyl-[acyl-carrier protein] hydro-lyase, EC 4.2.1.59, 4.2.1.58, 4.2.1.60, 4.2.1.61
   R-3-hydroxypalmitoyl-acyl-carrierprotein- <-> H2O + 2-Hexadecenoyl-[acyl-carrier protein]  (cytosol)
   Genes: NOEMGP_14450

50. rxn07579, EC 1.3.1.9
   H+ + NADH + (2E)-Octadecenoyl-[acp] -> NAD + Stearoyl-[acyl-carrier protein]  (cytosol)
   Genes: NOEMGP_14425
   KEGG R07765; MetaNetX MNXR111353

51. RXN-9548, EC 3.1.2.14
   H2O + Stearoyl-[acyl-carrier protein] -> H+ + ACP + ocdca  (cytosol)

52. 3-oxoacyl-[acyl-carrier-protein] reductase (n-C12:1), EC 1.1.1.100
   H+ + NADPH + 3-oxo-cis-dodec-5-enoyl-[acyl-carrier protein] <-> NADP + (R)-3-hydroxy-cis-dodec-5-enoyl-[acyl-carrier protein]  (cytosol)
   Genes: NOEMGP_04060

53. 3-hydroxyacyl-[acyl-carrier-protein] dehydratase (n-C12:1), EC 4.2.1.59, 4.2.1.58, 4.2.1.60, 4.2.1.61
   (R)-3-hydroxy-cis-dodec-5-enoyl-[acyl-carrier protein] -> H2O + trans-3-cis-5-dodecenoyl-[acyl-carrier protein]  (cytosol)
   Genes: NOEMGP_14450

54. enoyl-[acyl-carrier-protein] reductase (NADH) (n-C12:1), EC 1.3.1.9
   H+ + NADH + trans-3-cis-5-dodecenoyl-[acyl-carrier protein] <-> NAD + cis-dodec-5-enoyl-[acyl-carrier protein]  (cytosol)
   Genes: NOEMGP_14425

55. 3-oxoacyl-[acyl-carrier-protein] reductase (n-C14:1), EC 1.1.1.100
   H+ + NADPH + 3-oxo-cis-myristol-7-eoyl-[acyl-carrier protein] <-> NADP + (R)-3-hydroxy-cis-myristol-7-eoyl-[acyl-carrier protein]  (cytosol)
   Genes: NOEMGP_04060

56. 3-hydroxyacyl-[acyl-carrier-protein] dehydratase (n-C14:1), EC 4.2.1.59, 4.2.1.58, 4.2.1.60, 4.2.1.61
   (R)-3-hydroxy-cis-myristol-7-eoyl-[acyl-carrier protein] -> H2O + trans-3-cis-7-myristoleoyl-[acyl-carrier protein]  (cytosol)
   Genes: NOEMGP_14450

57. enoyl-[acyl-carrier-protein] reductase (NADH) (n-C14:1), EC 1.3.1.9
   H+ + NADH + trans-3-cis-7-myristoleoyl-[acyl-carrier protein] <-> NAD + Tetradecenoyl-ACP  (cytosol)
   Genes: NOEMGP_14425

58. 3-oxoacyl-[acyl-carrier-protein] reductase (n-C16:1), EC 1.1.1.100
   H+ + NADPH + 3-oxo-cis-palm-9-eoyl-[acyl-carrier protein] <-> NADP + (R)-3-hydroxy-cis-palm-9-eoyl-[acyl-carrier protein]  (cytosol)
   Genes: NOEMGP_04060

59. 3-hydroxyacyl-[acyl-carrier-protein] dehydratase (n-C16:1), EC 4.2.1.59, 4.2.1.58, 4.2.1.60, 4.2.1.61
   (R)-3-hydroxy-cis-palm-9-eoyl-[acyl-carrier protein] -> H2O + trans-3-cis-9-palmitoleoyl-[acyl-carrier protein]  (cytosol)
   Genes: NOEMGP_14450

60. enoyl-[acyl-carrier-protein] reductase (NADH) (n-C16:1), EC 1.3.1.9
   H+ + NADH + trans-3-cis-9-palmitoleoyl-[acyl-carrier protein] <-> NAD + Hexadecenoyl-ACP  (cytosol)
   Genes: NOEMGP_14425

61. 3-oxoacyl-[acyl-carrier-protein] reductase (n-C18:0), EC 1.1.1.100
   H+ + NADPH + 3-Oxooctadecanoyl-[acyl-carrier protein] <-> NADP + R-3-Hydroxyoctadecanoyl-acyl-carrierprotein-  (cytosol)
   Genes: NOEMGP_04060

62. 3-hydroxyacyl-[acyl-carrier-protein] dehydratase (n-C18:0), EC 4.2.1.59, 4.2.1.58, 4.2.1.60, 4.2.1.61
   R-3-Hydroxyoctadecanoyl-acyl-carrierprotein- -> H2O + trans-octadec-2-enoyl-[acyl-carrier protein]  (cytosol)
   Genes: NOEMGP_14450
   KEGG R07764; MetaNetX MNXR94883

63. 3-oxoacyl-[acyl-carrier-protein] reductase (n-C18:1), EC 1.1.1.100
   H+ + NADPH + 3-oxo-cis-vacc-11-enoyl-[acyl-carrier protein] <-> NADP + (R)-3-hydroxy-cis-vacc-11-enoyl-[acyl-carrier protein]  (cytosol)
   Genes: NOEMGP_04060

64. 3-hydroxyacyl-[acyl-carrier-protein] dehydratase (n-C18:1), EC 4.2.1.59, 4.2.1.58, 4.2.1.60, 4.2.1.61
   (R)-3-hydroxy-cis-vacc-11-enoyl-[acyl-carrier protein] -> H2O + trans-3-cis-11-vacceoyl-[acyl-carrier protein]  (cytosol)
   Genes: NOEMGP_14450

65. enoyl-[acyl-carrier-protein] reductase (NADH) (n-C18:1), EC 1.3.1.9
   H+ + NADH + trans-3-cis-11-vacceoyl-[acyl-carrier protein] <-> NAD + Octadecenoyl-ACP  (cytosol)
   Genes: NOEMGP_14425

66. fatty-acyl-ACP hydrolase, EC 3.1.2.14
   H2O + Octadecanoyl-ACP -> H+ + ACP + ocdca  (cytosol)